One subsystem of Pseudomonas aeruginosa PAO1 SEED model (binfalse/BiVeS-SBML), a genome-scale metabolic model of Pseudomonas aeruginosa PAO1: 5 reactions and 5 genes.

1. Sedoheptulose-7-phosphate:D-glyceraldehyde-3-phosphate, EC 2.2.1.1
   Glyceraldehyde3-phosphate + Sedoheptulose7-phosphate <=> ribose-5-phosphate + D-Xylulose5-phosphate  (cytosol)
   Genes: peg.549

2. D-Fructose 6-phosphate:D-glyceraldehyde-3-phosphate glycolaldehyde, EC 2.2.1.1
   D-fructose-6-phosphate + Glyceraldehyde3-phosphate <=> D-Xylulose5-phosphate + D-Erythrose4-phosphate  (cytosol)
   Genes: peg.549

3. D-Ribulose-5-phosphate 3-epimerase, EC 5.1.3.1
   D-Ribulose5-phosphate <=> D-Xylulose5-phosphate  (cytosol)
   Genes: peg.608

4. Sedoheptulose-7-phosphate:D-glyceraldehyde-3-phosphate, EC 2.2.1.2
   Glyceraldehyde3-phosphate + Sedoheptulose7-phosphate <=> D-fructose-6-phosphate + D-Erythrose4-phosphate  (cytosol)
   Genes: peg.2796

5. beta-D-Glucose-6-phosphate:NADP+ 1-oxoreductase, EC 1.1.1.49
   NADP + beta-D-Glucose 6-phosphate <=> NADPH + H+ + 6-phospho-D-glucono-1-5-lactone  (cytosol)
   Genes: (peg.3183) or (peg.5436)

Genes: peg.549, peg.2796, peg.608, peg.3183, peg.5436

Subsystem: Pentose phosphate pathway